Valine, leucine, and isoleucine metabolism in Microbacterium humi DSM 21799
Subsystem of EMBL GEMs Microbacterium humi DSM 21799, a genome-scale metabolic model of Microbacterium humi DSM 21799. It holds 17 reactions and 14 genes.
The model file names no subsystems; reactions are grouped by the subsystem or pathway that their identifiers have in BiGG, VMH, KEGG or MetaCyc, so a group may be only a fragment of its pathway.

1. Acetolactate synthase (ACLS), EC 2.2.1.6
   H+ + 2 Pyruvate -> (S)-2-Acetolactate + CO2  (cytosol)
   Genes: WP_091187708.1 and WP_091188057.1

2. Ketol-acid reductoisomerase (2,3-dihydroxy-3-methylbutanoate) (KARA1), EC 1.1.1.86
   (R)-2,3-Dihydroxy-3-methylbutanoate + NADP+ <-> (S)-2-Acetolactate + H+ + NADPH  (cytosol)
   Genes: WP_091187710.1

3. Dihydroxy-acid dehydratase (2,3-dihydroxy-3-methylbutanoate) (DHAD1), EC 4.2.1.9
   (R)-2,3-Dihydroxy-3-methylbutanoate -> 3-Methyl-2-oxobutanoate + H2O  (cytosol)
   Genes: WP_091180603.1 or WP_091187705.1

4. 2-isopropylmalate synthase (IPPS), EC 2.3.3.13
   3-Methyl-2-oxobutanoate + Acetyl-CoA + H2O -> 3-Carboxy-3-hydroxy-4-methylpentanoate + CoA + H+  (cytosol)
   Genes: WP_091185695.1

5. 2-isopropylmalate hydratase (IPPMIb), EC 4.2.1.33
   2-Isopropylmaleate + H2O <-> 3-Carboxy-3-hydroxy-4-methylpentanoate  (cytosol)
   Genes: WP_091187771.1 and WP_091187773.1

6. Valine dehydrogenase (VALDHr), EC 1.4.1.23, 1.4.1.9
   H2O + NAD+ + L-Valine <-> 3-Methyl-2-oxobutanoate + H+ + NADH + Ammonium  (cytosol)
   Genes: WP_091182790.1

7. Valine transaminase (VALTA), EC 2.6.1.6
   2-Oxoglutarate + L-Valine <-> 3-Methyl-2-oxobutanoate + L-Glutamate  (cytosol)
   Genes: WP_091187722.1

8. Isoleucine transaminase (ILETA), EC 2.6.1.42
   2-Oxoglutarate + L-Isoleucine <-> (S)-3-Methyl-2-oxopentanoate + L-Glutamate  (cytosol)
   Genes: WP_091187722.1

9. Leucine transaminase (LEUTA), EC 2.6.1.67
   2-Oxoglutarate + L-Leucine <-> 4-Methyl-2-oxopentanoate + L-Glutamate  (cytosol)
   Genes: WP_091187722.1

10. L leucine dehydrogenase (LLEUDr), EC 1.4.1.9
   H2O + L-Leucine + NAD+ <-> 4-Methyl-2-oxopentanoate + H+ + NADH + Ammonium  (cytosol)
   Genes: WP_091182790.1

11. 3-isopropylmalate dehydrogenase (IPMD), EC 1.1.1.85
   3-Carboxy-2-hydroxy-4-methylpentanoate + NAD+ -> 3-Carboxy-4-methyl-2-oxopentanoate + H+ + NADH  (cytosol)
   Genes: WP_091182093.1 or WP_091187720.1

12. 2-Oxo-4-methyl-3-carboxypentanoate decarboxylation (OMCDC), EC 1.1.1.85
   3-Carboxy-4-methyl-2-oxopentanoate + H+ -> 4-Methyl-2-oxopentanoate + CO2  (cytosol)
   Genes: none (spontaneous)

13. 3-isopropylmalate dehydratase (IPPMIa), EC 4.2.1.33
   3-Carboxy-2-hydroxy-4-methylpentanoate <-> 2-Isopropylmaleate + H2O  (cytosol)
   Genes: WP_091187771.1 and WP_091187773.1

14. L-threonine deaminase (THRD_L), EC 4.3.1.19
   L-Threonine -> 2-Oxobutanoate + Ammonium  (cytosol)
   Genes: WP_091178701.1 or WP_091178907.1

15. 2-aceto-2-hydroxybutanoate synthase (ACHBS), EC 2.2.1.6
   2-Oxobutanoate + H+ + Pyruvate -> (S)-2-Aceto-2-hydroxybutanoate + CO2  (cytosol)

16. Ketol-acid reductoisomerase (2-Acetolactate) (KARA2), EC 1.1.1.86
   (S)-2-Aceto-2-hydroxybutanoate + H+ + NADPH <-> (R)-2,3-Dihydroxy-3-methylpentanoate + NADP+  (cytosol)
   Genes: WP_091187710.1

17. Dihydroxy-acid dehydratase (2,3-dihydroxy-3-methylpentanoate) (DHAD2), EC 4.2.1.9
   (R)-2,3-Dihydroxy-3-methylpentanoate -> (S)-3-Methyl-2-oxopentanoate + H2O  (cytosol)
   Genes: WP_091180603.1